AGORA2 Gea obscuriglobus UQM 2246: Unassigned
Organism: Gea obscuriglobus UQM 2246
5 reactions and 3 genes.
Reactions are grouped by the subsystem they have in other AGORA2 strains.

- ATP + H+ + Propionate → Propinol adenylate + Diphosphate in the cytoplasm. Propanoate:CoA ligase (AMP-forming) irreversible, encoded by GEMOB_RS18375.
- Propinol adenylate + CoA ⇌ AMP + H+ + Propanoyl-CoA in the cytoplasm. Propinol Adenylate:Coa Ligase (AMP-Forming) Ec:6.2.1.17 Ec:6.2.1.1, encoded by GEMOB_RS18375. MetaNetX MNXR5630.
- ATP + D-glycerate → 3-Phospho-D-glycerate + ADP + H+ in the cytoplasm. ATP:(R)-Glycerate 3-Phosphotransferase Ec:2.7.1.31, encoded by GEMOB_RS13995. MetaNetX MNXR2756.
- Isocitrate + NADP+ ⇌ oxalatosuccinate(3-) + H+ + NADPH in the cytoplasm. Isocitrate:NADP+ Oxidoreductase (Decarboxylating) Ec:1.1.1.42, encoded by GEMOB_RS08480. KEGG R01899; MetaNetX MNXR105340.
- oxalatosuccinate(3-) + H+ → 2-Oxoglutarate + CO2 in the cytoplasm. Oxalosuccinate:NADP+ Oxidoreductase (Decarboxylating) Ec:1.1.1.42, encoded by GEMOB_RS08480. KEGG R00268; MetaNetX MNXR105305.

Genes: GEMOB_RS08480, GEMOB_RS18375, GEMOB_RS13995